KBase model GCF_001514435.1: D-Glutamine and D-glutamate metabolism
Organism: Streptococcus thermophilus
3 reactions and 3 genes.
The model file names no subsystems; reactions are grouped by the subsystem or pathway that their identifiers have in BiGG, VMH, KEGG or MetaCyc, so a group may be only a fragment of its pathway.

1. UDP-N-acetylmuramate:L-alanine ligase (ADP-forming), EC 6.3.2.8
   ATP + L-Alanine + UDP-MurNAc -> ADP + Phosphate + H+ + UDP-N-acetylmuramoyl-L-alanine  (cytosol)
   Genes: AVT04_RS03620

2. UDP-N-acetylmuramoyl-L-alanine:D-glutamate ligase(ADP-forming), EC 6.3.2.9
   ATP + D-Glutamate + UDP-N-acetylmuramoyl-L-alanine -> ADP + Phosphate + H+ + UDP-N-acetylmuramoyl-L-alanyl-D-glutamate  (cytosol)
   Genes: AVT04_RS01285

3. glutamate racemase, EC 5.1.1.3
   L-Glutamate <-> D-Glutamate  (cytosol)
   Genes: AVT04_RS03540